Beta-alanine metabolism in Escherichia coli EC4421
Subsystem of AGORA2 Escherichia coli EC4421, a genome-scale metabolic model of Escherichia coli EC4421, version 2.01. It holds 8 reactions and 18 genes.

1. Aminobutyraldehyde Dehydrogenase (ABUTD), EC 1.2.1.-, 1.2.1.19, 1.2.1.3
   4-Aminobutanal + H2O + NAD+ -> 4-Aminobutanoate + 2 H+ + NADH  (cytosol)
   Genes: (WP_000153502.1 or WP_000048659.1 or WP_000115947.1 or WP_001459360.1 or WP_001301920.1) or ECEC4421_RS15740 or (WP_000799956.1 or ECEC4421_RS05580) or ECEC4421_RS15855

2. 4-Aminobutyraldehyde:nad[c]+ oxidoreductase (ABUTR), EC 1.2.1.3
   4-Aminobutanal + H2O + NADP+ <-> 4-Aminobutanoate + 2 H+ + NADPH  (cytosol)
   Genes: WP_000048659.1 or WP_000153502.1 or WP_001301920.1 or WP_001459360.1 or WP_000115947.1

3. Aspartate 1-Decarboxylase (ASP1DC), EC 4.1.1.11, 4.1.1.15
   L-aspartate + H+ -> beta-alanine + CO2  (cytosol)
   Genes: 1005527.3.110.peg

4. beta-Alanyl-N(pai)-methyl-L-histidine hydrolase (BAMHH)
   Anserine + H2O <-> 3-Methylhistidine + beta-alanine  (cytosol)
   Genes: WP_000444585.1

5. N-(D-1-carboxyethyl)-beta-alanine:NAD+ oxidoreductase(beta-alanine-forming) (CEBALAOR)
   beta-Alanopine + H2O + NAD+ <-> beta-alanine + H+ + NADH + Pyruvate  (cytosol)
   Genes: WP_000624372.1 or ECEC4421_RS24630

6. N-Acetyl-beta-alanine amidohydrolase (NABALAAH)
   H2O + N-Acetyl-beta-alanine <-> Acetate + beta-alanine  (cytosol)
   Genes: ECEC4421_RS21410 or WP_001301829.1 or WP_000271153.1

7. beta-Alanyl-CoA cmmonia-lyase (BACOAAL)
   beta-Alanyl-CoA <-> H+ + Ammonium + acryloyl-CoA(4-)  (cytosol)
   Genes: ECEC4421_RS02630 or WP_001230096.1

8. Beta-Aminopropion Aldehyde:NAD+ Oxidoreductase (BAMPPALDOX)
   beta-Aminopropion aldehyde + H2O + NAD+ -> beta-alanine + 2 H+ + NADH  (cytosol)
   Genes: (WP_000153502.1 or WP_000048659.1 or WP_000115947.1 or WP_001301920.1 or WP_001459360.1) or ECEC4421_RS15855